TRANSPORT, EXTRACELLULAR in an organism or community that the file does not name (part 5 of 7)
Subsystem of reduced_model_S38 (LewisLabUCSD/iCHO3K), a genome-scale metabolic model of an organism or community that the file does not name. It holds 978 reactions and 215 genes.

555. Y+LAT2 Utilized transport (r1836)
   l-isoleucine [cytosol] + sodium [extracellular space] + l-proline [extracellular space] => l-proline [cytosol] + sodium [cytosol] + l-isoleucine [extracellular space]
   Genes: Slc7a6 and Slc3a2

556. Y+LAT2 Utilized transport (r1909)
   l-valine [cytosol] + sodium [extracellular space] + l-isoleucine [extracellular space] => l-isoleucine [cytosol] + sodium [cytosol] + l-valine [extracellular space]
   Genes: Slc7a6 and Slc3a2

557. Y+LAT2 Utilized transport (r1866)
   l-isoleucine [cytosol] + sodium [extracellular space] + l-valine [extracellular space] => l-valine [cytosol] + sodium [cytosol] + l-isoleucine [extracellular space]
   Genes: Slc7a6 and Slc3a2

558. Y+LAT2 Utilized transport (r1910)
   l-threonine [cytosol] + sodium [extracellular space] + l-isoleucine [extracellular space] => l-isoleucine [cytosol] + sodium [cytosol] + l-threonine [extracellular space]
   Genes: Slc7a6 and Slc3a2

559. Y+LAT2 Utilized transport (r1881)
   l-isoleucine [cytosol] + sodium [extracellular space] + l-threonine [extracellular space] => l-threonine [cytosol] + sodium [cytosol] + l-isoleucine [extracellular space]
   Genes: Slc7a6 and Slc3a2

560. Y+LAT2 Utilized transport (r1987)
   l-lysinium(1+) [cytosol] + sodium [extracellular space] + l-isoleucine [extracellular space] => l-isoleucine [cytosol] + sodium [cytosol] + l-lysinium(1+) [extracellular space]
   Genes: Slc7a6 and Slc3a2

561. Amino Acid-Polyamine-Organocation (APC) TCDB:2.A.3.8.15 (r2007)
   l-isoleucine [cytosol] + l-lysinium(1+) [extracellular space] => l-lysinium(1+) [cytosol] + l-isoleucine [extracellular space]
   Genes: (Slc7a6 or Slc7a9) and Slc3a2

562. Y+LAT2 Utilized transport (r1989)
   ornithine [cytosol] + sodium [extracellular space] + l-isoleucine [extracellular space] => ornithine [extracellular space] + l-isoleucine [cytosol] + sodium [cytosol]
   Genes: Slc7a6 and Slc3a2

563. Amino Acid-Polyamine-Organocation (APC) TCDB:2.A.3.8.15 (r2023)
   l-isoleucine [cytosol] + l-argininium(1+) [extracellular space] => l-argininium(1+) [cytosol] + l-isoleucine [extracellular space]
   Genes: (Slc7a6 or Slc7a9) and Slc3a2

564. Y+LAT2 Utilized transport (r1990)
   l-histidine [cytosol] + sodium [extracellular space] + l-isoleucine [extracellular space] => l-isoleucine [cytosol] + sodium [cytosol] + l-histidine [extracellular space]
   Genes: Slc7a6 and Slc3a2

565. Amino Acid-Polyamine-Organocation (APC) TCDB:2.A.3.8.15 (r2039)
   ornithine [extracellular space] + l-isoleucine [cytosol] => ornithine [cytosol] + l-isoleucine [extracellular space]
   Genes: (Slc7a6 or Slc7a9) and Slc3a2

566. Y+LAT2 Utilized transport (r1991)
   l-citrulline [cytosol] + sodium [extracellular space] + l-isoleucine [extracellular space] => l-isoleucine [cytosol] + sodium [cytosol] + l-citrulline [extracellular space]
   Genes: Slc7a6 and Slc3a2

567. Y+LAT2 Utilized transport (r1914)
   ornithine [cytosol] + glycine [extracellular space] + sodium [extracellular space] => ornithine [extracellular space] + glycine [cytosol] + sodium [cytosol]
   Genes: Slc7a6 and Slc3a2

568. Y+LAT1 Utilized transport (r1959)
   ornithine [cytosol] + l-leucine [extracellular space] + sodium [extracellular space] <=> ornithine [extracellular space] + l-leucine [cytosol] + sodium [cytosol]
   Genes: Slc7a7 and Slc3a2

569. Amino Acid-Polyamine-Organocation (APC) TCDB:2.A.3.8.15 (r2027)
   ornithine [extracellular space] + l-serine [cytosol] => ornithine [cytosol] + l-serine [extracellular space]
   Genes: (Slc7a6 or Slc7a9) and Slc3a2

570. Y+LAT2 Utilized transport (r1929)
   ornithine [cytosol] + sodium [extracellular space] + l-serine [extracellular space] => ornithine [extracellular space] + l-serine [cytosol] + sodium [cytosol]
   Genes: Slc7a6 and Slc3a2

571. Amino Acid-Polyamine-Organocation (APC) TCDB:2.A.3.8.15 (r2028)
   ornithine [extracellular space] + l-methionine [cytosol] => ornithine [cytosol] + l-methionine [extracellular space]
   Genes: (Slc7a6 or Slc7a9) and Slc3a2

572. L-methionine transport in via sodium symport (METt4)
   sodium [extracellular space] + l-methionine [extracellular space] => l-methionine [cytosol] + sodium [cytosol]
   Genes: Slc38a1 or Slc38a2 or Slc38a4

573. Amino Acid-Polyamine-Organocation (APC) TCDB:2.A.3.8.1 (r1585)
   l-methionine [cytosol] + l-serine [extracellular space] <=> l-serine [cytosol] + l-methionine [extracellular space]
   Genes: Slc7a5

574. Amino Acid-Polyamine-Organocation (APC) TCDB:2.A.3.8.1 (r1597)
   l-tryptophan [cytosol] + l-methionine [extracellular space] <=> l-methionine [cytosol] + l-tryptophan [extracellular space]
   Genes: Slc7a5

575. Amino Acid-Polyamine-Organocation (APC) TCDB:2.A.3.8.1 (r1599)
   l-tyrosine [cytosol] + l-methionine [extracellular space] <=> l-methionine [cytosol] + l-tyrosine [extracellular space]
   Genes: Slc7a5

576. Amino Acid-Polyamine-Organocation (APC) TCDB:2.A.3.8.1 (r1602)
   l-proline [cytosol] + l-methionine [extracellular space] <=> l-methionine [cytosol] + l-proline [extracellular space]
   Genes: Slc7a5

577. Amino Acid-Polyamine-Organocation (APC) TCDB:2.A.3.8.1 (r1604)
   l-valine [cytosol] + l-methionine [extracellular space] <=> l-methionine [cytosol] + l-valine [extracellular space]
   Genes: Slc7a5

578. Amino Acid-Polyamine-Organocation (APC) TCDB:2.A.3.8.1 (r1605)
   l-threonine [cytosol] + l-methionine [extracellular space] <=> l-methionine [cytosol] + l-threonine [extracellular space]
   Genes: Slc7a5

579. Y+LAT2 Utilized transport (r1720)
   l-methionine [cytosol] + sodium [extracellular space] + l-serine [extracellular space] => l-serine [cytosol] + sodium [cytosol] + l-methionine [extracellular space]
   Genes: Slc7a6 and Slc3a2

580. Y+LAT2 Utilized transport (r1735)
   l-serine [cytosol] + sodium [extracellular space] + l-methionine [extracellular space] => l-methionine [cytosol] + sodium [cytosol] + l-serine [extracellular space]
   Genes: Slc7a6 and Slc3a2

581. Y+LAT2 Utilized transport (r1751)
   l-methionine [cytosol] + sodium [extracellular space] + l-tryptophan [extracellular space] => l-tryptophan [cytosol] + sodium [cytosol] + l-methionine [extracellular space]
   Genes: Slc7a6 and Slc3a2

582. Y+LAT2 Utilized transport (r1736)
   l-tryptophan [cytosol] + sodium [extracellular space] + l-methionine [extracellular space] => l-methionine [cytosol] + sodium [cytosol] + l-tryptophan [extracellular space]
   Genes: Slc7a6 and Slc3a2

583. Y+LAT2 Utilized transport (r1766)
   l-methionine [cytosol] + sodium [extracellular space] + l-phenylalanine [extracellular space] => l-phenylalanine [cytosol] + sodium [cytosol] + l-methionine [extracellular space]
   Genes: Slc7a6 and Slc3a2

584. Y+LAT2 Utilized transport (r1737)
   l-phenylalanine [cytosol] + sodium [extracellular space] + l-methionine [extracellular space] => l-methionine [cytosol] + sodium [cytosol] + l-phenylalanine [extracellular space]
   Genes: Slc7a6 and Slc3a2

585. Y+LAT2 Utilized transport (r1781)
   l-methionine [cytosol] + sodium [extracellular space] + l-tyrosine [extracellular space] => l-tyrosine [cytosol] + sodium [cytosol] + l-methionine [extracellular space]
   Genes: Slc7a6 and Slc3a2

586. Y+LAT2 Utilized transport (r1738)
   l-tyrosine [cytosol] + sodium [extracellular space] + l-methionine [extracellular space] => l-methionine [cytosol] + sodium [cytosol] + l-tyrosine [extracellular space]
   Genes: Slc7a6 and Slc3a2

587. Y+LAT2 Utilized transport (r1826)
   l-methionine [cytosol] + sodium [extracellular space] + l-proline [extracellular space] => l-proline [cytosol] + sodium [cytosol] + l-methionine [extracellular space]
   Genes: Slc7a6 and Slc3a2

588. Y+LAT2 Utilized transport (r1741)
   l-proline [cytosol] + sodium [extracellular space] + l-methionine [extracellular space] => l-methionine [cytosol] + sodium [cytosol] + l-proline [extracellular space]
   Genes: Slc7a6 and Slc3a2

589. Y+LAT2 Utilized transport (r1856)
   l-methionine [cytosol] + sodium [extracellular space] + l-valine [extracellular space] => l-valine [cytosol] + sodium [cytosol] + l-methionine [extracellular space]
   Genes: Slc7a6 and Slc3a2

590. Y+LAT2 Utilized transport (r1743)
   l-valine [cytosol] + sodium [extracellular space] + l-methionine [extracellular space] => l-methionine [cytosol] + sodium [cytosol] + l-valine [extracellular space]
   Genes: Slc7a6 and Slc3a2

591. Y+LAT2 Utilized transport (r1871)
   l-methionine [cytosol] + sodium [extracellular space] + l-threonine [extracellular space] => l-threonine [cytosol] + sodium [cytosol] + l-methionine [extracellular space]
   Genes: Slc7a6 and Slc3a2

592. Y+LAT2 Utilized transport (r1744)
   l-threonine [cytosol] + sodium [extracellular space] + l-methionine [extracellular space] => l-methionine [cytosol] + sodium [cytosol] + l-threonine [extracellular space]
   Genes: Slc7a6 and Slc3a2

593. L-serine/L-threonine Na-dependent exchange (Thr-L in) (THRSERNaEx)
   l-serine [cytosol] + sodium [extracellular space] + l-threonine [extracellular space] => l-threonine [cytosol] + sodium [cytosol] + l-serine [extracellular space]
   Genes: Slc1a5

594. L-serine via sodium symport (SERt4)
   sodium [extracellular space] + l-serine [extracellular space] => l-serine [cytosol] + sodium [cytosol]
   Genes: Slc38a1 or Slc38a2 or Slc38a4

595. Amino Acid-Polyamine-Organocation (APC) TCDB:2.A.3.8.1 (r1586)
   l-tryptophan [cytosol] + l-serine [extracellular space] <=> l-serine [cytosol] + l-tryptophan [extracellular space]
   Genes: Slc7a5

596. Amino Acid-Polyamine-Organocation (APC) TCDB:2.A.3.8.1 (r1588)
   l-tyrosine [cytosol] + l-serine [extracellular space] <=> l-serine [cytosol] + l-tyrosine [extracellular space]
   Genes: Slc7a5

597. Amino Acid-Polyamine-Organocation (APC) TCDB:2.A.3.8.1 (r1591)
   l-proline [cytosol] + l-serine [extracellular space] <=> l-serine [cytosol] + l-proline [extracellular space]
   Genes: Slc7a5

598. Na+/Proline-L symporter (PROt4)
   sodium [extracellular space] + l-proline [extracellular space] => l-proline [cytosol] + sodium [cytosol]
   Genes: Slc38a1 or Slc38a2 or Slc38a4

599. Amino Acid-Polyamine-Organocation (APC) TCDB:2.A.3.8.1 (r1612)
   l-proline [cytosol] + l-tryptophan [extracellular space] <=> l-tryptophan [cytosol] + l-proline [extracellular space]
   Genes: Slc7a5

600. Amino Acid-Polyamine-Organocation (APC) TCDB:2.A.3.8.1 (r1621)
   l-proline [cytosol] + l-phenylalanine [extracellular space] <=> l-phenylalanine [cytosol] + l-proline [extracellular space]
   Genes: Slc7a5

601. Amino Acid-Polyamine-Organocation (Apc) Tcdb:2.A.3.8.1 (r1618)
   l-tyrosine [cytosol] + l-phenylalanine [extracellular space] <=> l-phenylalanine [cytosol] + l-tyrosine [extracellular space]
   Genes: Slc7a5

602. Amino Acid-Polyamine-Organocation (Apc) Tcdb:2.A.3.8.1 (r1623)
   l-valine [cytosol] + l-phenylalanine [extracellular space] <=> l-phenylalanine [cytosol] + l-valine [extracellular space]
   Genes: Slc7a5

603. Amino Acid-Polyamine-Organocation (Apc) Tcdb:2.A.3.8.1 (r1624)
   l-threonine [cytosol] + l-phenylalanine [extracellular space] <=> l-phenylalanine [cytosol] + l-threonine [extracellular space]
   Genes: Slc7a5

604. Y+LAT2 Utilized transport (r1722)
   l-phenylalanine [cytosol] + sodium [extracellular space] + l-serine [extracellular space] => l-serine [cytosol] + sodium [cytosol] + l-phenylalanine [extracellular space]
   Genes: Slc7a6 and Slc3a2

605. L-phenylalanine transport in via sodium symport (PHEt4)
   sodium [extracellular space] + l-phenylalanine [extracellular space] => l-phenylalanine [cytosol] + sodium [cytosol]
   Genes: Slc38a2

606. Y+LAT2 Utilized transport (r1752)
   l-phenylalanine [cytosol] + sodium [extracellular space] + l-tryptophan [extracellular space] => l-tryptophan [cytosol] + sodium [cytosol] + l-phenylalanine [extracellular space]
   Genes: Slc7a6 and Slc3a2

607. Y+LAT2 Utilized transport (r1765)
   l-serine [cytosol] + sodium [extracellular space] + l-phenylalanine [extracellular space] => l-phenylalanine [cytosol] + sodium [cytosol] + l-serine [extracellular space]
   Genes: Slc7a6 and Slc3a2

608. Y+LAT2 Utilized transport (r1783)
   l-phenylalanine [cytosol] + sodium [extracellular space] + l-tyrosine [extracellular space] => l-tyrosine [cytosol] + sodium [cytosol] + l-phenylalanine [extracellular space]
   Genes: Slc7a6 and Slc3a2

609. Y+LAT2 Utilized transport (r1767)
   l-tryptophan [cytosol] + sodium [extracellular space] + l-phenylalanine [extracellular space] => l-phenylalanine [cytosol] + sodium [cytosol] + l-tryptophan [extracellular space]
   Genes: Slc7a6 and Slc3a2

610. Y+LAT2 Utilized transport (r1828)
   l-phenylalanine [cytosol] + sodium [extracellular space] + l-proline [extracellular space] => l-proline [cytosol] + sodium [cytosol] + l-phenylalanine [extracellular space]
   Genes: Slc7a6 and Slc3a2

611. Y+LAT2 Utilized transport (r1768)
   l-tyrosine [cytosol] + sodium [extracellular space] + l-phenylalanine [extracellular space] => l-phenylalanine [cytosol] + sodium [cytosol] + l-tyrosine [extracellular space]
   Genes: Slc7a6 and Slc3a2

612. Y+LAT2 Utilized transport (r1858)
   l-phenylalanine [cytosol] + sodium [extracellular space] + l-valine [extracellular space] => l-valine [cytosol] + sodium [cytosol] + l-phenylalanine [extracellular space]
   Genes: Slc7a6 and Slc3a2

613. Y+LAT2 Utilized transport (r1771)
   l-proline [cytosol] + sodium [extracellular space] + l-phenylalanine [extracellular space] => l-phenylalanine [cytosol] + sodium [cytosol] + l-proline [extracellular space]
   Genes: Slc7a6 and Slc3a2

614. Y+LAT2 Utilized transport (r1873)
   l-phenylalanine [cytosol] + sodium [extracellular space] + l-threonine [extracellular space] => l-threonine [cytosol] + sodium [cytosol] + l-phenylalanine [extracellular space]
   Genes: Slc7a6 and Slc3a2

615. Y+LAT2 Utilized transport (r1773)
   l-valine [cytosol] + sodium [extracellular space] + l-phenylalanine [extracellular space] => l-phenylalanine [cytosol] + sodium [cytosol] + l-valine [extracellular space]
   Genes: Slc7a6 and Slc3a2

616. Amino Acid-Polyamine-Organocation (APC) TCDB:2.A.3.8.15 (r2030)
   ornithine [extracellular space] + l-phenylalanine [cytosol] => ornithine [cytosol] + l-phenylalanine [extracellular space]
   Genes: (Slc7a6 or Slc7a9) and Slc3a2

617. Y+LAT2 Utilized transport (r1934)
   ornithine [cytosol] + sodium [extracellular space] + l-methionine [extracellular space] => ornithine [extracellular space] + l-methionine [cytosol] + sodium [cytosol]
   Genes: Slc7a6 and Slc3a2

618. Amino Acid-Polyamine-Organocation (APC) TCDB:2.A.3.8.15 (r2029)
   ornithine [extracellular space] + l-tryptophan [cytosol] => ornithine [cytosol] + l-tryptophan [extracellular space]
   Genes: (Slc7a6 or Slc7a9) and Slc3a2

619. Y+LAT2 Utilized transport (r1939)
   ornithine [cytosol] + sodium [extracellular space] + l-tryptophan [extracellular space] => ornithine [extracellular space] + l-tryptophan [cytosol] + sodium [cytosol]
   Genes: Slc7a6 and Slc3a2

620. Amino Acid-Polyamine-Organocation (APC) TCDB:2.A.3.8.15 (r2031)
   ornithine [extracellular space] + l-tyrosine [cytosol] => ornithine [cytosol] + l-tyrosine [extracellular space]
   Genes: (Slc7a6 or Slc7a9) and Slc3a2

621. Y+LAT2 Utilized transport (r1944)
   ornithine [cytosol] + sodium [extracellular space] + l-phenylalanine [extracellular space] => ornithine [extracellular space] + l-phenylalanine [cytosol] + sodium [cytosol]
   Genes: Slc7a6 and Slc3a2

622. Amino Acid-Polyamine-Organocation (APC) TCDB:2.A.3.8.15 (r2034)
   ornithine [extracellular space] + l-proline [cytosol] => ornithine [cytosol] + l-proline [extracellular space]
   Genes: (Slc7a6 or Slc7a9) and Slc3a2

623. Y+LAT2 Utilized transport (r1949)
   ornithine [cytosol] + sodium [extracellular space] + l-tyrosine [extracellular space] => ornithine [extracellular space] + l-tyrosine [cytosol] + sodium [cytosol]
   Genes: Slc7a6 and Slc3a2

624. Amino Acid-Polyamine-Organocation (APC) TCDB:2.A.3.8.15 (r2036)
   ornithine [extracellular space] + l-valine [cytosol] => ornithine [cytosol] + l-valine [extracellular space]
   Genes: (Slc7a6 or Slc7a9) and Slc3a2

625. Y+LAT2 Utilized transport (r1964)
   ornithine [cytosol] + sodium [extracellular space] + l-proline [extracellular space] => ornithine [extracellular space] + l-proline [cytosol] + sodium [cytosol]
   Genes: Slc7a6 and Slc3a2

626. Amino Acid-Polyamine-Organocation (APC) TCDB:2.A.3.8.15 (r2037)
   ornithine [extracellular space] + l-threonine [cytosol] => ornithine [cytosol] + l-threonine [extracellular space]
   Genes: (Slc7a6 or Slc7a9) and Slc3a2

627. Y+LAT2 Utilized transport (r1974)
   ornithine [cytosol] + sodium [extracellular space] + l-valine [extracellular space] => ornithine [extracellular space] + l-valine [cytosol] + sodium [cytosol]
   Genes: Slc7a6 and Slc3a2

628. Amino Acid-Polyamine-Organocation (APC) TCDB:2.A.3.8.15 (r2038)
   ornithine [extracellular space] + l-homoserine [cytosol] => ornithine [cytosol] + l-homoserine [extracellular space]
   Genes: (Slc7a6 or Slc7a9) and Slc3a2

629. Y+LAT2 Utilized transport (r1979)
   ornithine [cytosol] + sodium [extracellular space] + l-threonine [extracellular space] => ornithine [extracellular space] + l-threonine [cytosol] + sodium [cytosol]
   Genes: Slc7a6 and Slc3a2

630. L-serine/L-threonine Na-dependent exchange (Ser-L in) (SERTHRNaEx)
   l-threonine [cytosol] + sodium [extracellular space] + l-serine [extracellular space] => l-serine [cytosol] + sodium [cytosol] + l-threonine [extracellular space]
   Genes: Slc1a5

631. Amino Acid-Polyamine-Organocation (APC) TCDB:2.A.3.8.1 (r1593)
   l-valine [cytosol] + l-serine [extracellular space] <=> l-serine [cytosol] + l-valine [extracellular space]
   Genes: Slc7a5

632. Amino Acid-Polyamine-Organocation (APC) TCDB:2.A.3.8.1 (r1594)
   l-threonine [cytosol] + l-serine [extracellular space] <=> l-serine [cytosol] + l-threonine [extracellular space]
   Genes: Slc7a5

633. Y+LAT2 Utilized transport (r1750)
   l-serine [cytosol] + sodium [extracellular space] + l-tryptophan [extracellular space] => l-tryptophan [cytosol] + sodium [cytosol] + l-serine [extracellular space]
   Genes: Slc7a6 and Slc3a2

634. Y+LAT2 Utilized transport (r1721)
   l-tryptophan [cytosol] + sodium [extracellular space] + l-serine [extracellular space] => l-serine [cytosol] + sodium [cytosol] + l-tryptophan [extracellular space]
   Genes: Slc7a6 and Slc3a2

635. Y+LAT2 Utilized transport (r1780)
   l-serine [cytosol] + sodium [extracellular space] + l-tyrosine [extracellular space] => l-tyrosine [cytosol] + sodium [cytosol] + l-serine [extracellular space]
   Genes: Slc7a6 and Slc3a2

636. Y+LAT2 Utilized transport (r1723)
   l-tyrosine [cytosol] + sodium [extracellular space] + l-serine [extracellular space] => l-serine [cytosol] + sodium [cytosol] + l-tyrosine [extracellular space]
   Genes: Slc7a6 and Slc3a2

637. Y+LAT2 Utilized transport (r1825)
   l-serine [cytosol] + sodium [extracellular space] + l-proline [extracellular space] => l-proline [cytosol] + sodium [cytosol] + l-serine [extracellular space]
   Genes: Slc7a6 and Slc3a2

638. Amino Acid-Polyamine-Organocation (APC) TCDB:2.A.3.8.1 (r1629)
   l-proline [cytosol] + l-tyrosine [extracellular space] <=> l-tyrosine [cytosol] + l-proline [extracellular space]
   Genes: Slc7a5

639. Amino Acid-Polyamine-Organocation (APC) TCDB:2.A.3.8.1 (r1649)
   l-valine [cytosol] + l-proline [extracellular space] <=> l-proline [cytosol] + l-valine [extracellular space]
   Genes: Slc7a5 and Slc3a2

640. Amino Acid-Polyamine-Organocation (APC) TCDB:2.A.3.8.1 (r1650)
   l-threonine [cytosol] + l-proline [extracellular space] <=> l-proline [cytosol] + l-threonine [extracellular space]
   Genes: Slc7a5 and Slc3a2

641. Y+LAT2 Utilized transport (r1726)
   l-proline [cytosol] + sodium [extracellular space] + l-serine [extracellular space] => l-serine [cytosol] + sodium [cytosol] + l-proline [extracellular space]
   Genes: Slc7a6 and Slc3a2

642. Y+LAT2 Utilized transport (r1827)
   l-tryptophan [cytosol] + sodium [extracellular space] + l-proline [extracellular space] => l-proline [cytosol] + sodium [cytosol] + l-tryptophan [extracellular space]
   Genes: Slc7a6 and Slc3a2

643. Y+LAT2 Utilized transport (r1756)
   l-proline [cytosol] + sodium [extracellular space] + l-tryptophan [extracellular space] => l-tryptophan [cytosol] + sodium [cytosol] + l-proline [extracellular space]
   Genes: Slc7a6 and Slc3a2

644. Y+LAT2 Utilized transport (r1829)
   l-tyrosine [cytosol] + sodium [extracellular space] + l-proline [extracellular space] => l-proline [cytosol] + sodium [cytosol] + l-tyrosine [extracellular space]
   Genes: Slc7a6 and Slc3a2

645. Y+LAT2 Utilized transport (r1786)
   l-proline [cytosol] + sodium [extracellular space] + l-tyrosine [extracellular space] => l-tyrosine [cytosol] + sodium [cytosol] + l-proline [extracellular space]
   Genes: Slc7a6 and Slc3a2

646. Y+LAT2 Utilized transport (r1833)
   l-valine [cytosol] + sodium [extracellular space] + l-proline [extracellular space] => l-proline [cytosol] + sodium [cytosol] + l-valine [extracellular space]
   Genes: Slc7a6 and Slc3a2

647. Y+LAT2 Utilized transport (r1862)
   l-proline [cytosol] + sodium [extracellular space] + l-valine [extracellular space] => l-valine [cytosol] + sodium [cytosol] + l-proline [extracellular space]
   Genes: Slc7a6 and Slc3a2

648. Y+LAT2 Utilized transport (r1834)
   l-threonine [cytosol] + sodium [extracellular space] + l-proline [extracellular space] => l-proline [cytosol] + sodium [cytosol] + l-threonine [extracellular space]
   Genes: Slc7a6 and Slc3a2

649. Y+LAT2 Utilized transport (r1877)
   l-proline [cytosol] + sodium [extracellular space] + l-threonine [extracellular space] => l-threonine [cytosol] + sodium [cytosol] + l-proline [extracellular space]
   Genes: Slc7a6 and Slc3a2

650. Amino Acid-Polyamine-Organocation (APC) TCDB:2.A.3.8.1 (r1615)
   l-threonine [cytosol] + l-tryptophan [extracellular space] <=> l-tryptophan [cytosol] + l-threonine [extracellular space]
   Genes: Slc7a5

651. L-threonine via sodium symport (THRt4)
   sodium [extracellular space] + l-threonine [extracellular space] => l-threonine [cytosol] + sodium [cytosol]
   Genes: Slc38a1 or Slc38a2 or Slc38a4

652. Amino Acid-Polyamine-Organocation (APC) TCDB:2.A.3.8.1 (r1632)
   l-threonine [cytosol] + l-tyrosine [extracellular space] <=> l-tyrosine [cytosol] + l-threonine [extracellular space]
   Genes: Slc7a5

653. Amino Acid-Polyamine-Organocation (APC) TCDB:2.A.3.8.1 (r1657)
   l-threonine [cytosol] + l-valine [extracellular space] <=> l-valine [cytosol] + l-threonine [extracellular space]
   Genes: Slc7a5 and Slc3a2

654. Y+LAT2 Utilized transport (r1872)
   l-tryptophan [cytosol] + sodium [extracellular space] + l-threonine [extracellular space] => l-threonine [cytosol] + sodium [cytosol] + l-tryptophan [extracellular space]
   Genes: Slc7a6 and Slc3a2

655. Y+LAT2 Utilized transport (r1759)
   l-threonine [cytosol] + sodium [extracellular space] + l-tryptophan [extracellular space] => l-tryptophan [cytosol] + sodium [cytosol] + l-threonine [extracellular space]
   Genes: Slc7a6 and Slc3a2

656. Y+LAT2 Utilized transport (r1874)
   l-tyrosine [cytosol] + sodium [extracellular space] + l-threonine [extracellular space] => l-threonine [cytosol] + sodium [cytosol] + l-tyrosine [extracellular space]
   Genes: Slc7a6 and Slc3a2

657. Y+LAT2 Utilized transport (r1774)
   l-threonine [cytosol] + sodium [extracellular space] + l-phenylalanine [extracellular space] => l-phenylalanine [cytosol] + sodium [cytosol] + l-threonine [extracellular space]
   Genes: Slc7a6 and Slc3a2

658. Y+LAT2 Utilized transport (r1879)
   l-valine [cytosol] + sodium [extracellular space] + l-threonine [extracellular space] => l-threonine [cytosol] + sodium [cytosol] + l-valine [extracellular space]
   Genes: Slc7a6 and Slc3a2

659. Y+LAT2 Utilized transport (r1789)
   l-threonine [cytosol] + sodium [extracellular space] + l-tyrosine [extracellular space] => l-tyrosine [cytosol] + sodium [cytosol] + l-threonine [extracellular space]
   Genes: Slc7a6 and Slc3a2

660. Y+LAT2 Utilized transport (r1977)
   l-lysinium(1+) [cytosol] + sodium [extracellular space] + l-threonine [extracellular space] => l-threonine [cytosol] + sodium [cytosol] + l-lysinium(1+) [extracellular space]
   Genes: Slc7a6 and Slc3a2

661. Amino Acid-Polyamine-Organocation (APC) TCDB:2.A.3.8.15 (r2002)
   l-proline [cytosol] + l-lysinium(1+) [extracellular space] => l-lysinium(1+) [cytosol] + l-proline [extracellular space]
   Genes: (Slc7a6 or Slc7a9) and Slc3a2

662. Amino Acid-Polyamine-Organocation (APC) TCDB:2.A.3.8.15 (r2004)
   l-valine [cytosol] + l-lysinium(1+) [extracellular space] => l-lysinium(1+) [cytosol] + l-valine [extracellular space]
   Genes: (Slc7a6 or Slc7a9) and Slc3a2

663. Amino Acid-Polyamine-Organocation (APC) TCDB:2.A.3.8.1 (r1614)
   l-valine [cytosol] + l-tryptophan [extracellular space] <=> l-tryptophan [cytosol] + l-valine [extracellular space]
   Genes: Slc7a5

664. Amino Acid-Polyamine-Organocation (APC) TCDB:2.A.3.8.1 (r1609)
   l-tyrosine [cytosol] + l-tryptophan [extracellular space] <=> l-tryptophan [cytosol] + l-tyrosine [extracellular space]
   Genes: Slc7a5

665. Y+LAT2 Utilized transport (r1782)
   l-tryptophan [cytosol] + sodium [extracellular space] + l-tyrosine [extracellular space] => l-tyrosine [cytosol] + sodium [cytosol] + l-tryptophan [extracellular space]
   Genes: Slc7a6 and Slc3a2

666. Y+LAT2 Utilized transport (r1753)
   l-tyrosine [cytosol] + sodium [extracellular space] + l-tryptophan [extracellular space] => l-tryptophan [cytosol] + sodium [cytosol] + l-tyrosine [extracellular space]
   Genes: Slc7a6 and Slc3a2

667. Y+LAT2 Utilized transport (r1857)
   l-tryptophan [cytosol] + sodium [extracellular space] + l-valine [extracellular space] => l-valine [cytosol] + sodium [cytosol] + l-tryptophan [extracellular space]
   Genes: Slc7a6 and Slc3a2

668. Y+LAT2 Utilized transport (r1758)
   l-valine [cytosol] + sodium [extracellular space] + l-tryptophan [extracellular space] => l-tryptophan [cytosol] + sodium [cytosol] + l-valine [extracellular space]
   Genes: Slc7a6 and Slc3a2

669. Amino Acid-Polyamine-Organocation (APC) TCDB:2.A.3.8.1 (r1631)
   l-valine [cytosol] + l-tyrosine [extracellular space] <=> l-tyrosine [cytosol] + l-valine [extracellular space]
   Genes: Slc7a5

670. Y+LAT2 Utilized transport (r1859)
   l-tyrosine [cytosol] + sodium [extracellular space] + l-valine [extracellular space] => l-valine [cytosol] + sodium [cytosol] + l-tyrosine [extracellular space]
   Genes: Slc7a6 and Slc3a2

671. Y+LAT2 Utilized transport (r1788)
   l-valine [cytosol] + sodium [extracellular space] + l-tyrosine [extracellular space] => l-tyrosine [cytosol] + sodium [cytosol] + l-valine [extracellular space]
   Genes: Slc7a6 and Slc3a2

672. Y+LAT2 Utilized transport (r1855)
   l-serine [cytosol] + sodium [extracellular space] + l-valine [extracellular space] => l-valine [cytosol] + sodium [cytosol] + l-serine [extracellular space]
   Genes: Slc7a6 and Slc3a2

673. Y+LAT2 Utilized transport (r1728)
   l-valine [cytosol] + sodium [extracellular space] + l-serine [extracellular space] => l-serine [cytosol] + sodium [cytosol] + l-valine [extracellular space]
   Genes: Slc7a6 and Slc3a2

674. Y+LAT2 Utilized transport (r1864)
   l-threonine [cytosol] + sodium [extracellular space] + l-valine [extracellular space] => l-valine [cytosol] + sodium [cytosol] + l-threonine [extracellular space]
   Genes: Slc7a6 and Slc3a2

675. Y+LAT2 Utilized transport (r1980)
   l-histidine [cytosol] + sodium [extracellular space] + l-threonine [extracellular space] => l-threonine [cytosol] + sodium [cytosol] + l-histidine [extracellular space]
   Genes: Slc7a6 and Slc3a2

676. Amino Acid-Polyamine-Organocation (APC) TCDB:2.A.3.8.15 (r2005)
   l-threonine [cytosol] + l-lysinium(1+) [extracellular space] => l-lysinium(1+) [cytosol] + l-threonine [extracellular space]
   Genes: (Slc7a6 or Slc7a9) and Slc3a2

677. Amino Acid-Polyamine-Organocation (APC) TCDB:2.A.3.8.15 (r2021)
   l-threonine [cytosol] + l-argininium(1+) [extracellular space] => l-argininium(1+) [cytosol] + l-threonine [extracellular space]
   Genes: (Slc7a6 or Slc7a9) and Slc3a2

678. Amino Acid-Polyamine-Organocation (APC) TCDB:2.A.3.8.15 (r2020)
   l-valine [cytosol] + l-argininium(1+) [extracellular space] => l-argininium(1+) [cytosol] + l-valine [extracellular space]
   Genes: (Slc7a6 or Slc7a9) and Slc3a2

679. chloride transport via oxalate countertransport (2:1) (CLOXAtex2)
   oxalate [cytosol] + 2 chloride [extracellular space] => 2 chloride [cytosol] + oxalate [extracellular space]
   Genes: Slc26a6

680. transport of taurine into the intestinal cells by beta transport system (TAUBETAtc)
   taurine c2h7no3s [extracellular space] + 2 sodium [extracellular space] + chloride [extracellular space] => 2 sodium [cytosol] + chloride [cytosol] + taurine c2h7no3s [cytosol]
   Genes: Slc6a6

681. taurine transport (sodium symport) (2:1) (TAURt4_2_r)
   taurine c2h7no3s [extracellular space] + 2 sodium [extracellular space] <=> 2 sodium [cytosol] + taurine c2h7no3s [cytosol]
   Genes: Slc6a6

682. Neurotransmitter:Sodium Symporter (Nss) Tcdb:2.A.22.3.3 (r1540)
   taurine c2h7no3s [extracellular space] + sodium [extracellular space] + chloride [extracellular space] => sodium [cytosol] + chloride [cytosol] + taurine c2h7no3s [cytosol]
   Genes: Slc6a6

683. ethanol reversible transport (ETOHt)
   ethanol [extracellular space] <=> ethanol [cytosol]

684. fatty acid electroneutral transport (FATP3t)
   sodium [cytosol] + octadecanoate (n-c18:0) [cytosol] <=> sodium [extracellular space] + octadecanoate (n-c18:0) [extracellular space]
   Genes: Slc27a3 or Slc27a4 or Slc27a1 or Slc27a2 or Slc27a5 or Slc27a6

685. uptake of food iron by DMT1 transporter (FE2DMT1)
   H+ [extracellular space] + iron (fe2+) [extracellular space] => H+ [cytosol] + iron (fe2+) [cytosol]
   Genes: Slc11a2

686. transport of ferrous iron into blood (FE3MTP1)
   iron (fe3+) [cytosol] => iron (fe3+) [extracellular space]
   Genes: Slc40a1

687. FMNALKPle
   h2o + fmn c17h19n4o9p => phosphate + riboflavin c17h20n4o6  (extracellular space)
   Genes: Acp1 or LOC100751774

688. blood group intracellular transport (FUCACNGALACGLCGALGLUSIDEte)
   iv3-a-neu5ac,iii4-a-fuc-lc4cer [extracellular space] <=> iv3-a-neu5ac,iii4-a-fuc-lc4cer [cytosol]

689. blood group intracellular transport (FUCFUCFUCGALACGLC13GALACGLCGAL14ACGLCGALGLUSIDEte)
   (gal)4 (glc)1 (glcnac)3 (lfuc)3 (cer)1 (13 - 14) [extracellular space] <=> (gal)4 (glc)1 (glcnac)3 (lfuc)3 (cer)1 (13 - 14) [cytosol]

690. galacglcgalgbside hs transport (GALACGLCGALGBSIDEte)
   gal-glcnac-gal globoside [cytosol] <=> gal-glcnac-gal globoside [extracellular space]

691. blood group intracellular transport (GALFUCGALACGLCGAL14ACGLCGALGLUSIDEte)
   (gal)4 (glc)1 (glcnac)2 (lfuc)1 (cer)1 (14) [extracellular space] <=> (gal)4 (glc)1 (glcnac)2 (lfuc)1 (cer)1 (14) [cytosol]

692. galactose transport (uniport) (GALt1r)
   d-galactose [extracellular space] <=> d-galactose [cytosol]
   Genes: Slc2a1 or Slc2a2 or LOC100770570 or Slc2a8 or Slc2a10

693. Transport of Galactitol (GALTt)
   galactitol [cytosol] <=> galactitol [extracellular space]

694. glucosamine transport (uniport) (GAMt1r)
   d-glucosamine [extracellular space] <=> d-glucosamine [cytosol]
   Genes: Slc2a1 or Slc2a2 or Slc2a4

695. glucose transport (uniport), cytosolic (GLCt1r)
   d-glucose [extracellular space] => d-glucose [cytosol]
   Genes: Slc2a1 or Slc2a2 or LOC100770570 or Slc2a4 or Slc2a6 or LOC100773299 or Slc2a8 or Slc2a9 or Slc2a10 or Slc2a12

696. glucose transport in via proton symport, cytosolic (GLCt2r)
   H+ [extracellular space] + d-glucose [extracellular space] <=> H+ [cytosol] + d-glucose [cytosol]
   Genes: LOC100750542

697. Betaine transport (sodium symport) (1:1) (GLYBt4_2_r)
   sodium [extracellular space] + glycine betaine [extracellular space] <=> glycine betaine [cytosol] + sodium [cytosol]
   Genes: LOC100755796

698. L-glycerate export (GLYC_St)
   (s)-glycerate [cytosol] => (s)-glycerate [extracellular space]

699. gq1balpha hs transport (GQ1BALPHAte)
   gq1balpha [cytosol] <=> gq1balpha [extracellular space]

700. guanosine facilated transport in cytosol (GSNt)
   guanosine [extracellular space] <=> guanosine [cytosol]
   Genes: Slc29a2 or LOC100754792

701. Guanine transport (GUAt)
   guanine [extracellular space] <=> guanine [cytosol]
   Genes: Slc29a2 or LOC100754792

702. Glucuronidated bile acid excretion (HCA-24G) (HCA24Gte)
   atp c10h12n5o13p3 [cytosol] + h2o [cytosol] + hyocholic acid-24glucuronide, hca-24g [cytosol] => H+ [cytosol] + phosphate [cytosol] + adp c10h12n5o10p2 [cytosol] + hyocholic acid-24glucuronide, hca-24g [extracellular space]
   Genes: Abcc3 or Abcb11 or Abcc2 or Abcg2